# Cysteine and methionine metabolism - Edwardsiella piscicida C07-087
KEGG pathway etc00270
Organism: Edwardsiella piscicida C07-087 (Prokaryotes > Bacteria > Enterobacteria > Edwardsiella)
Projected from a reference pathway through KEGG orthologs, so not all of it need apply to this organism.
Class: Metabolism > Amino acid metabolism

Methionine biosynthesis, aspartate => homoserine => methionine (module M00017, complete in this genome):
1) L-Aspartate => 4-Phospho-L-aspartate. ATP + L-Aspartate <=> ADP + 4-Phospho-L-aspartate (R00480, EC 2.7.2.4). Catalysed by aspartate kinase: ETAC_00850; bifunctional aspartokinase / homoserine dehydrogenase 1: thrA (ETAC_02735); bifunctional aspartokinase / homoserine dehydrogenase 2: metL (ETAC_16265).
2) 4-Phospho-L-aspartate => L-Aspartate 4-semialdehyde. L-Aspartate 4-semialdehyde + Orthophosphate + NADP+ <=> 4-Phospho-L-aspartate + NADPH + H+ (R02291, EC 1.2.1.11). Catalysed by aspartate-semialdehyde dehydrogenase: ETAC_15965.
3) L-Aspartate 4-semialdehyde <=> L-Homoserine. L-Homoserine + NAD+ <=> L-Aspartate 4-semialdehyde + NADH + H+ (R01773, EC 1.1.1.3). Catalysed by bifunctional aspartokinase / homoserine dehydrogenase 1: thrA; bifunctional aspartokinase / homoserine dehydrogenase 2: metL. Alternatively: L-Homoserine + NADP+ <=> L-Aspartate 4-semialdehyde + NADPH + H+ (R01775, EC 1.1.1.3). Catalysed by bifunctional aspartokinase / homoserine dehydrogenase 1: thrA; bifunctional aspartokinase / homoserine dehydrogenase 2: metL.
4) L-Homoserine <=> O-Succinyl-L-homoserine. Succinyl-CoA + L-Homoserine <=> CoA + O-Succinyl-L-homoserine (R01777, EC 2.3.1.46). Catalysed by homoserine O-acetyltransferase/O-succinyltransferase: ETAC_05260; homoserine O-succinyltransferase/O-acetyltransferase: ETAC_15190.
5) O-Succinyl-L-homoserine => L-Cystathionine. O-Succinyl-L-homoserine + L-Cysteine <=> L-Cystathionine + Succinate (R03260, EC 2.5.1.48). Catalysed by cystathionine gamma-synthase: ETAC_16270.
6) From the product of step 3: L-Homoserine => O-Phospho-L-homoserine. ATP + L-Homoserine <=> ADP + O-Phospho-L-homoserine (R01771, EC 2.7.1.39). Catalysed by homoserine kinase: ETAC_02740.
7) O-Phospho-L-homoserine => L-Cystathionine. Reaction R13363. No gene is listed for this step.
8) L-Cystathionine => L-Homocysteine. L-Cystathionine + H2O <=> L-Homocysteine + Ammonia + Pyruvate (R01286, EC 4.4.1.13). Catalysed by cysteine-S-conjugate beta-lyase: ETAC_05025; cysteine-S-conjugate beta-lyase: ETAC_04635, ETAC_06700.
9) L-Homocysteine => L-Methionine. 5-Methyltetrahydrofolate + L-Homocysteine <=> Tetrahydrofolate + L-Methionine (R00946, EC 2.1.1.13). Catalysed by 5-methyltetrahydrofolate--homocysteine methyltransferase: metH (ETAC_00845). Alternatively: 5-Methyltetrahydropteroyltri-L-glutamate + L-Homocysteine <=> Tetrahydropteroyltri-L-glutamate + L-Methionine (R04405, EC 2.1.1.14). Catalysed by 5-methyltetrahydropteroyltriglutamate--homocysteine methyltransferase: ETAC_00565.

Cysteine biosynthesis, serine => cysteine (module M00021, complete in this genome):
1) L-Serine <=> O-Acetyl-L-serine. L-Serine + Acetyl-CoA <=> O-Acetyl-L-serine + CoA (R00586, EC 2.3.1.30). Catalysed by serine O-acetyltransferase: ETAC_08955, cysE (ETAC_16605).
2) O-Acetyl-L-serine + Hydrogen sulfide => L-Cysteine. O-Acetyl-L-serine + Hydrogen sulfide <=> L-Cysteine + Acetate (R00897, EC 2.5.1.47). Catalysed by cysteine synthase: ETAC_05445.

Cysteine biosynthesis, homocysteine + serine => cysteine (module M00338, complete in this genome):
1) L-Serine + L-Homocysteine => L-Cystathionine. L-Serine + L-Homocysteine <=> L-Cystathionine + H2O (R01290, EC 4.2.1.22). Catalysed by cystathionine beta-synthase: ETAC_08810.
2) L-Cystathionine <=> L-Cysteine. L-Cystathionine + H2O <=> L-Cysteine + Ammonia + 2-Oxobutanoate (R01001, EC 4.4.1.1). Catalysed by cystathionine gamma-lyase: ETAC_08815.

Cysteine biosynthesis, methionine => cysteine (module M00609, partly present):
1) L-Methionine => S-Adenosyl-L-methionine. Orthophosphate + Diphosphate + S-Adenosyl-L-methionine <=> ATP + L-Methionine + H2O (R00177, EC 2.5.1.6). Catalysed by S-adenosylmethionine synthetase: ETAC_14265.
2) S-Adenosyl-L-methionine => S-Adenosyl-L-homocysteine. Reaction R10404. No gene is listed for this step.
3) S-Adenosyl-L-homocysteine => S-Ribosyl-L-homocysteine. S-Adenosyl-L-homocysteine + H2O <=> S-Ribosyl-L-homocysteine + Adenine (R00194, EC 3.2.2.9). Catalysed by adenosylhomocysteine nucleosidase: ETAC_13360.
4) S-Ribosyl-L-homocysteine => L-Homocysteine. S-Ribosyl-L-homocysteine <=> (S)-4,5-Dihydroxypentane-2,3-dione + L-Homocysteine (R01291, EC 4.4.1.21). Catalysed by S-ribosylhomocysteine lyase: ETAC_13740.
5) L-Homocysteine => L-Cystathionine. Reaction R10305. No gene is listed for this step.
6) L-Cystathionine <=> L-Cysteine. Reaction R01001 (ETAC_08815), as in step 2 of module M00338.

Further reactions:
  5'-Methylthioadenosine => 5-Methylthio-D-ribose. 5'-Methylthioadenosine + H2O <=> Adenine + 5-Methylthio-D-ribose (R01401, EC 3.2.2.9). Catalysed by adenosylhomocysteine nucleosidase: ETAC_13360.
  5'-Methylthioadenosine => S-Methyl-5-thio-D-ribose 1-phosphate. 5'-Methylthioadenosine + Orthophosphate <=> Adenine + S-Methyl-5-thio-D-ribose 1-phosphate (R01402, EC 2.4.2.28). Catalysed by purine-nucleoside/S-methyl-5'-thioadenosine phosphorylase / adenosine deaminase: ETAC_13635.
  4-Methylthio-2-oxobutanoic acid => L-Methionine. 4-Methylthio-2-oxobutanoic acid + L-Glutamate <=> L-Methionine + 2-Oxoglutarate (R07396, EC 2.6.1.57). Catalysed by aromatic-amino-acid transaminase: ETAC_15175.
  S-Adenosyl-L-methionine => N-Acyl-L-homoserine lactone + 5'-Methylthioadenosine. Acyl-[acyl-carrier protein] + S-Adenosyl-L-methionine <=> Acyl-carrier protein + 5'-Methylthioadenosine + N-Acyl-L-homoserine lactone (R08940, EC 2.3.1.184). Catalysed by acyl homoserine lactone synthase: ETAC_12470.
  L-Homoserine => O-Acetyl-L-homoserine. Acetyl-CoA + L-Homoserine <=> CoA + O-Acetyl-L-homoserine (R01776, EC 2.3.1.31). Catalysed by homoserine O-acetyltransferase/O-succinyltransferase: ETAC_05260; homoserine O-succinyltransferase/O-acetyltransferase: ETAC_15190.
  O-Acetyl-L-homoserine => L-Homocysteine. O-Acetyl-L-homoserine + Thiosulfate + Thioredoxin + H+ <=> L-Homocysteine + Sulfite + Thioredoxin disulfide + Acetate (R02026). Catalysed by cystathionine gamma-synthase: ETAC_16270.
  O-Acetyl-L-homoserine => L-Cystathionine. O-Acetyl-L-homoserine + L-Cysteine <=> L-Cystathionine + Acetate (R03217, EC 2.5.1.48). Catalysed by cystathionine gamma-synthase: ETAC_16270.
  O-Succinyl-L-homoserine => 2-Oxobutanoate. O-Succinyl-L-homoserine + H2O <=> 2-Oxobutanoate + Succinate + Ammonia (R00999, EC 2.5.1.48). Catalysed by cystathionine gamma-synthase: ETAC_16270.
  2-Oxobutanoate <=> (S)-2-Aminobutanoate. (S)-2-Aminobutanoate + 2-Oxoglutarate <=> 2-Oxobutanoate + L-Glutamate (R10991, EC 2.6.1.42). Catalysed by branched-chain amino acid aminotransferase: ETAC_00310.
  (S)-2-Aminobutanoate => gamma-L-Glutamyl-L-2-aminobutyrate. ATP + L-Glutamate + (S)-2-Aminobutanoate <=> ADP + Orthophosphate + gamma-L-Glutamyl-L-2-aminobutyrate (R10993, EC 6.3.2.2). Catalysed by glutamate---cysteine ligase: ETAC_13745.
  O-Succinyl-L-homoserine => L-Homocysteine. O-Succinyl-L-homoserine + Hydrogen sulfide <=> L-Homocysteine + Succinate (R01288, EC 2.5.1.48). Catalysed by cystathionine gamma-synthase: ETAC_16270.
  L-Cysteine <=> Pyruvate. L-Cysteine + H2O <=> Hydrogen sulfide + Pyruvate + Ammonia (R00782, EC 4.4.1.1, 4.4.1.13). Catalysed by cystathionine gamma-lyase: ETAC_08815; cysteine-S-conjugate beta-lyase: ETAC_05025; cysteine-S-conjugate beta-lyase: ETAC_04635, ETAC_06700.
  3-Sulfino-L-alanine => 3-Sulfinylpyruvate. 3-Sulfino-L-alanine + 2-Oxoglutarate <=> 3-Sulfinylpyruvate + L-Glutamate (R02619, EC 2.6.1.1). Catalysed by aspartate aminotransferase: ETAC_05880.
  Mercaptopyruvate => Pyruvate. Mercaptopyruvate + Thioredoxin <=> Hydrogen sulfide + Pyruvate + Thioredoxin disulfide (R03105, EC 2.8.1.2). Catalysed by thiosulfate/3-mercaptopyruvate sulfurtransferase: ETAC_08510.
  L-Cysteine <=> Mercaptopyruvate. L-Cysteine + 2-Oxoglutarate <=> Mercaptopyruvate + Glutamate (R00896, EC 2.6.1.1). Catalysed by aspartate aminotransferase: ETAC_05880.
  L-Cysteate <=> 3-Sulfopyruvate. L-Cysteate + 2-Oxoglutarate <=> 3-Sulfopyruvate + L-Glutamate (R02433, EC 2.6.1.1). Catalysed by aspartate aminotransferase: ETAC_05880.
  L-Cysteine <=> D-Cysteine (R00903, EC 5.1.1.10). Catalysed by amino-acid racemase: ETAC_05520.
  L-Cystine => Thiocysteine. L-Cystine + H2O <=> Pyruvate + Ammonia + Thiocysteine (R02408, EC 4.4.1.1, 4.4.1.13). Catalysed by cystathionine gamma-lyase: ETAC_08815; cysteine-S-conjugate beta-lyase: ETAC_05025; cysteine-S-conjugate beta-lyase: ETAC_04635, ETAC_06700.
  L-Serine => Dehydroalanine. L-Serine <=> Dehydroalanine + H2O (R00590, EC 4.3.1.17). Catalysed by L-serine dehydratase: ETAC_08440, ETAC_10710.
  O-Phospho-L-serine <=> 3-Phosphonooxypyruvate. O-Phospho-L-serine + 2-Oxoglutarate <=> 3-Phosphonooxypyruvate + L-Glutamate (R04173, EC 2.6.1.52). Catalysed by phosphoserine aminotransferase: ETAC_10335.
  3-Phosphonooxypyruvate <=> 3-Phospho-D-glycerate. 3-Phospho-D-glycerate + NAD+ <=> 3-Phosphonooxypyruvate + NADH + H+ (R01513, EC 1.1.1.95). Catalysed by D-3-phosphoglycerate dehydrogenase / 2-oxoglutarate reductase: ETAC_14195.
  O-Phospho-L-serine => L-Cysteine. O-Phospho-L-serine + Hydrogen sulfide <=> L-Cysteine + Orthophosphate (R07274, EC 2.5.1.47). Catalysed by cysteine synthase: ETAC_05445.
  L-Methionine S-oxide => L-Methionine. L-Methionine + Thioredoxin disulfide + H2O <=> L-Methionine S-oxide + Thioredoxin (R02025, EC 1.8.4.14). Catalysed by L-methionine (R)-S-oxide reductase: ETAC_07550.
  (2R)-3-Sulfolactate <=> 3-Sulfopyruvate. (2R)-3-Sulfolactate + NAD+ <=> 3-Sulfopyruvate + NADH + H+ (R07136, EC 1.1.1.37). Catalysed by malate dehydrogenase: ETAC_01705.

Modules complete in this genome:
  Cysteine biosynthesis, serine => cysteine (M00021)
  Cysteine biosynthesis, homocysteine + serine => cysteine (M00338)
  Methionine biosynthesis, aspartate => homoserine => methionine (M00017)
